One subsystem of The Consensus Genome-Scale Metabolic Model of Yeast (hongzhonglu/digital_cell_course), a genome-scale metabolic model of Saccharomyces cerevisiae S288C: 7 reactions and 4 genes.

1. 5,10-methylenetetrahydrofolate reductase (NADPH), EC 1.5.1.20
   5,10-methylenetetrahydrofolate + H+ + NADPH => 5-methyltetrahydrofolate + NADP(+)  (cytoplasm)
   Genes: MET13 or MET12
   Evidence: PMID 21623372
   KEGG R01224; MetaNetX MNXR101752
   Note: model.S(601,63) curated (PR #222)

2. methylenetetrahydrofolate dehydrogenase (NADP), EC 1.5.1.5, 3.5.4.9, 6.3.4.3
   5,10-methylenetetrahydrofolate + NADP(+) <=> 5,10-methenyl-THF + NADPH  (cytoplasm)
   Genes: ADE3
   KEGG R01220; MetaNetX MNXR101749

3. methenyltetrahydrofolate cyclohydrolase, EC 1.5.1.5, 3.5.4.9, 6.3.4.3
   5,10-methenyl-THF + H2O <=> 10-formyl-THF + H+  (cytoplasm)
   Genes: ADE3
   KEGG R01655; MetaNetX MNXR101748

4. formate-tetrahydrofolate ligase, EC 1.5.1.5, 3.5.4.9, 6.3.4.3
   ATP + formate + THF <=> 10-formyl-THF + ADP + phosphate  (cytoplasm)
   Genes: ADE3
   Evidence: PMID 10871621, 1916088, 8852837
   KEGG R00943; MetaNetX MNXR99672

5. 5-formethyltetrahydrofolate cyclo-ligase, EC 6.3.3.2
   5-formyltetrahydrofolic acid + ATP => 5,10-methenyl-THF + ADP + phosphate  (cytoplasm)
   Genes: FAU1
   KEGG R02301; MetaNetX MNXR99668

6. 5-formethyltetrahydrofolate cyclo-ligase
   5-formyltetrahydrofolic acid + ATP => 5,10-methenyl-THF + ADP + phosphate  (mitochondrion)
   Genes: FAU1
   KEGG R02301; MetaNetX MNXR99668

7. 5-formyltetrahydrofolate:10-formyltetrahydrofolate isomerase
   5-formyltetrahydrofolic acid + ATP + H2O => 10-formyl-THF + ADP + H+ + phosphate  (cytoplasm)
   Genes: FAU1
   MetaNetX MNXR99671

Subsystem: One carbon pool by folate